Pyrimidine metabolism in Pleurocapsa sp. PCC 7327
Subsystem of Path2Models BMID000000142719, a genome-scale metabolic model of Pleurocapsa sp. PCC 7327. It holds 43 reactions and 43 genes.
The model assigns no subsystems; reactions are grouped by the KEGG pathway of their KEGG reaction, so a group may be only a fragment of its pathway. Arrows are two-way because the pipeline did not curate directions.

- UDP + ADP <-> ATP + UMP(2-) in the intracellular. ATP:UMP phosphotransferase (EC 2.7.4.14, 2.7.4.22, 2.7.4.25, 2.7.4.4), encoded by Ple7327_0289 or Ple7327_2786.
- uracil + 5-phosphoribosyl diphosphate <-> diphosphate(3-) + UMP(2-) in the intracellular. UMP:diphosphate phospho-alpha-D-ribosyltransferase (EC 2.4.2.9), encoded by Ple7327_2546 or Ple7327_3215.
- orotate + 5-phosphoribosyl diphosphate <-> diphosphate(3-) + orotidine 5'-phosphate(3-) in the intracellular. Orotidine-5'-phosphate:diphosphate phospho-alpha-D-ribosyl-transferase (EC 2.4.2.10), encoded by Ple7327_1417 or Ple7327_4221.
- H(+) + orotidine 5'-phosphate(3-) <-> CO(2) + UMP(2-) in the intracellular. orotidine-5'-phosphate carboxy-lyase (UMP-forming) (EC 4.1.1.23), encoded by Ple7327_1417 or Ple7327_2587.
- H2O + UMP(2-) <-> uridine + phosphate in the intracellular. Uridine 5'-monophosphate phosphohydrolase (EC 3.1.3.1, 3.1.3.2, 3.1.3.25, 3.1.3.31, 3.1.3.5, 3.1.4.16), encoded by Ple7327_0815 or Ple7327_3839.
- uridine + phosphate <-> uracil + alpha-D-ribose 1-phosphate(2-) in the intracellular. Uridine:phosphate alpha-D-ribosyltransferase (EC 2.4.2.2, 2.4.2.3), encoded by Ple7327_0072.
- H(+) + H2O + cytidine <-> NH4(+) + uridine in the intracellular. Cytidine aminohydrolase (EC 3.5.4.5), encoded by Ple7327_3918.
- H(+) + H2O + CTP(3-) <-> UTP (3-) + NH4(+) in the intracellular. CTP aminohydrolase (EC 3.5.4.13), encoded by Ple7327_1218.
- 2 H(+) + CTP(3-) + ADP + phosphate <-> UTP (3-) + NH4(+) + ATP in the intracellular. UTP:ammonia ligase (ADP-forming) (EC 6.3.4.2), encoded by Ple7327_1418.
- H(+) + H2O + dCTP(3-) <-> NH4(+) + dUTP(3-) in the intracellular. dCTP aminohydrolase (EC 3.5.4.13, 3.5.4.14), encoded by Ple7327_1218.
- H(+) + ATP + dUDP <-> dUTP(3-) + ADP in the intracellular. ATP:dUDP phosphotransferase (EC 2.7.4.6), encoded by Ple7327_0376.
- H2O + dUTP(3-) <-> H(+) + diphosphate(3-) + dUMP in the intracellular. dUTP nucleotidohydrolase (EC 3.6.1.19, 3.6.1.23), encoded by Ple7327_0100 or Ple7327_0665.
- dUDP + ADP <-> dUMP + ATP in the intracellular. ATP:dUMP phosphotransferase (EC 2.7.4.14, 2.7.4.22, 2.7.4.25, 2.7.4.4, 2.7.4.9, 2.7.4.-), encoded by Ple7327_2282.
- (6R)-5,10-methylenetetrahydrofolate + dUMP <-> dTMP + dihydrofolate(2-) in the intracellular. 5,10-Methylenetetrahydrofolate:dUMP C-methyltransferase (EC 2.1.1.45), encoded by Ple7327_1219.
- dTDP + ADP <-> dTMP + ATP in the intracellular. ATP:dTMP phosphotransferase (EC 2.7.4.12, 2.7.4.9), encoded by Ple7327_2282.
- H2O + dTMP <-> thymidine + phosphate in the intracellular. Thymidylate 5'-phosphohydrolase (EC 3.1.3.35, 3.1.3.5), encoded by Ple7327_0815 or Ple7327_3839.
- diphosphate(3-) + A 3'-phosphopolynucleotide <-> UTP (3-) + A 3'-phosphopolynucleotide in the intracellular. UTP:RNA uridylyltransferase (EC 2.7.7.48, 2.7.7.52, 2.7.7.6), encoded by Ple7327_0773 or Ple7327_2507 or Ple7327_3502 or Ple7327_4005 or Ple7327_4006.
- UDP + A 3'-phosphopolynucleotide <-> A 3'-phosphopolynucleotide + phosphate in the intracellular. polyribonucleotide:phosphate uridylyltransferase (EC 2.7.7.8), encoded by Ple7327_3256.
- A 3'-phosphopolynucleotide + CTP(3-) <-> diphosphate(3-) + A 3'-phosphopolynucleotide in the intracellular. CTP:RNA cytidylyltransferase (DNA-directed) (EC 2.7.7.48, 2.7.7.6), encoded by Ple7327_0773 or Ple7327_2507 or Ple7327_3502 or Ple7327_4005 or Ple7327_4006.
- CDP + A 3'-phosphopolynucleotide <-> A 3'-phosphopolynucleotide + phosphate in the intracellular. polyribonucleotide:phosphate cytidylyltransferase (EC 2.7.7.8), encoded by Ple7327_3256.
- diphosphate(3-) + DNA <-> dCTP(3-) + DNA in the intracellular. Deoxycytidine triphosphate:DNA deoxynucleotidyltransferase (DNA-directed) (EC 2.7.7.7), encoded by Ple7327_0003 or Ple7327_0790 or Ple7327_0932 or Ple7327_2161 or Ple7327_2277 or Ple7327_4093 or Ple7327_4286.
- H(+) + ATP + dCDP <-> dCTP(3-) + ADP in the intracellular. ATP:dCDP phosphotransferase (EC 2.7.4.6), encoded by Ple7327_0376.
- diphosphate(3-) + DNA <-> dTTP(3-) + DNA in the intracellular. deoxythymidine triphosphate:DNA deoxynucleotidyltransferase (DNA-directed) (EC 2.7.7.7), encoded by Ple7327_0003 or Ple7327_0790 or Ple7327_0932 or Ple7327_2161 or Ple7327_2277 or Ple7327_4093 or Ple7327_4286.
- H(+) + dTDP + ATP <-> dTTP(3-) + ADP in the intracellular. ATP:dTDP phosphotransferase (EC 2.7.4.6), encoded by Ple7327_0376.
- H(+) + diphosphate(3-) + UMP(2-) <-> UTP (3-) + H2O in the intracellular. Uridine triphosphate pyrophosphohydrolase (EC 3.1.3.31, 3.1.4.1, 3.6.1.19, 3.6.1.23, 3.6.1.8, 3.6.1.9), encoded by Ple7327_0100 or Ple7327_0665.
- H(+) + UDP + ATP <-> UTP (3-) + ADP in the intracellular. ATP:UDP phosphotransferase (EC 2.7.4.6), encoded by Ple7327_0376.
- 2 H(+) + CTP(3-) + ADP + L-glutamate + phosphate <-> UTP (3-) + H2O + ATP + L-glutamine zwitterion in the intracellular. UTP:L-glutamine amido-ligase (ADP-forming) (EC 6.3.4.2), encoded by Ple7327_1418.
- H2O + 2 ATP + L-glutamine zwitterion + bicarbonate <-> 2 H(+) + carbamoyl phosphate(2-) + 2 ADP + L-glutamate + phosphate in the intracellular. hydrogen-carbonate:L-glutamine amido-ligase (ADP-forming, carbamate-phosphorylating) (EC 6.3.5.5), encoded by Ple7327_2956 or Ple7327_3892.
- H(+) + N-carbamoyl-L-aspartate(2-) + phosphate <-> carbamoyl phosphate(2-) + L-aspartate(1-) in the intracellular. carbamoyl-phosphate:L-aspartate carbamoyltransferase (EC 2.1.3.2), encoded by Ple7327_2219.
- H(+) + H2O + 2'-deoxycytidine <-> NH4(+) + 2'-deoxyuridine in the intracellular. Deoxycytidine aminohydrolase (EC 3.5.4.14, 3.5.4.5), encoded by Ple7327_3918.
- orotate + succinate(2-) <-> (S)-dihydroorotate + fumarate(2-) in the intracellular. (S)-dihydroorotate:fumarate oxidoreductase (EC 1.3.98.1), encoded by Ple7327_2009 or Ple7327_3176.
- H2O + (S)-dihydroorotate <-> H(+) + N-carbamoyl-L-aspartate(2-) in the intracellular. (S)-dihydroorotate amidohydrolase (EC 3.5.2.3), encoded by Ple7327_3136 or Ple7327_4029.
- orotate + a quinol <-> a quinone + (S)-dihydroorotate in the intracellular. (S)-dihydroorotate:quinone oxidoreductase (EC 1.3.5.2), encoded by Ple7327_2009 or Ple7327_3176.
- H(+) + NADH(2-) + orotate <-> (S)-dihydroorotate + NAD(+) in the intracellular. (S)-dihydroorotate:NAD+ oxidoreductase (EC 1.3.1.14, 1.3.3.2, 1.3.99.11), encoded by Ple7327_2009 or Ple7327_3176.
- H(+) + CDP + ATP <-> CTP(3-) + ADP in the intracellular. ATP:CDP phosphotransferase (EC 2.7.4.3, 2.7.4.6), encoded by Ple7327_0376.
- CDP + ADP <-> ATP + CMP in the intracellular. ATP:CMP phosphotransferase (EC 2.7.4.14, 2.7.4.25, 2.7.4.3), encoded by Ple7327_2786.
- H2O + CMP <-> cytidine + phosphate in the intracellular. Cytidine-5'-monophosphate phosphohydrolase (EC 3.1.3.1, 3.1.3.2, 3.1.3.5), encoded by Ple7327_0815 or Ple7327_3839.
- thioredoxin + UDP <-> thioredoxin disulfide + H2O + dUDP in the intracellular. 2'-Deoxyuridine 5'-diphosphate:oxidized-thioredoxin 2'-oxidoreductase (EC 1.17.4.1), encoded by Ple7327_4240 or Ple7327_4241.
- H(+) + thioredoxin disulfide + NADPH <-> thioredoxin + NADP(+) in the intracellular. NADPH:oxidized-thioredoxin oxidoreductase (EC 1.6.4.5, 1.8.1.9), encoded by Ple7327_1880 or Ple7327_1903 or Ple7327_2887.
- thioredoxin + CDP <-> thioredoxin disulfide + H2O + dCDP in the intracellular. 2'-Deoxycytidine diphosphate:oxidized-thioredoxin 2'-oxidoreductase (EC 1.17.4.1), encoded by Ple7327_4240 or Ple7327_4241.
- dCDP + ADP <-> dCMP(2-) + ATP in the intracellular. ATP:dCMP phosphotransferase (EC 2.7.4.14, 2.7.4.25, 2.7.4.-), encoded by Ple7327_2786.
- H2O + dCMP(2-) <-> 2'-deoxycytidine + phosphate in the intracellular. 2'-Deoxycytidine 5'-monophosphate phosphohydrolase (EC 3.1.3.-, 3.1.3.5), encoded by Ple7327_0815 or Ple7327_3839.
- H2O + dCDP <-> H(+) + dCMP(2-) + phosphate in the intracellular. dCDP nucleotidohydrolase (EC 3.6.1.12, 3.6.1.15, 3.6.1.19, 3.6.1.6, 3.6.1.9), encoded by Ple7327_2786.

Genes: Ple7327_4240, Ple7327_4241, Ple7327_0289, Ple7327_2786, Ple7327_2956, Ple7327_3892, Ple7327_2219, Ple7327_3136, Ple7327_4029, Ple7327_2009, Ple7327_3176, Ple7327_1417, Ple7327_4221, Ple7327_3256, Ple7327_0773, Ple7327_2507, Ple7327_3502, Ple7327_4005, Ple7327_4006, Ple7327_0376, Ple7327_1218, Ple7327_1418, Ple7327_2546, Ple7327_3215, Ple7327_0815, Ple7327_3839, Ple7327_0072, Ple7327_3918, Ple7327_1880, Ple7327_1903, Ple7327_2887, Ple7327_0003, Ple7327_0790, Ple7327_0932, Ple7327_2161, Ple7327_2277, Ple7327_4093, Ple7327_4286, Ple7327_2282, Ple7327_1219, Ple7327_2587, Ple7327_0100, Ple7327_0665